Path2Models BMID000000141458: Fructose and mannose metabolism
Organism: Campylobacter jejuni subsp. doylei (strain ATCC BAA-1458 / RM4099 / 269.97)
9 reactions and 8 genes.
The model assigns no subsystems; reactions are grouped by the KEGG pathway of their KEGG reaction, so a group may be only a fragment of its pathway. Arrows are two-way because the pipeline did not curate directions.

1. D-fructose-1,6-bisphosphate D-glyceraldehyde-3-phosphate-lyase (glycerone-phosphate-forming), EC 4.1.2.13
   D-fructofuranose 1,6-bisphosphate(4-) <=> D-glyceraldehyde 3-phosphate + glycerone phosphate  (intracellular)
   Genes: JJD26997_1072

2. D-glyceraldehyde-3-phosphate aldose-ketose-isomerase, EC 5.3.1.1
   glycerone phosphate <=> D-glyceraldehyde 3-phosphate  (intracellular)
   Genes: JJD26997_1735

3. D-Fructose 1-phosphate D-glyceraldehyde-3-phosphate-lyase, EC 4.1.2.13
   D-glyceraldehyde + glycerone phosphate <=> D-fructofuranose 1-phosphate(2-)  (intracellular)
   Genes: JJD26997_1072

4. D-Fructose-1,6-bisphosphate 1-phosphohydrolase, EC 3.1.3.11
   H2O + D-fructofuranose 1,6-bisphosphate(4-) <=> beta-D-fructofuranose 6-phosphate(2-) + phosphate  (intracellular)
   Genes: JJD26997_0990

5. ATP:D-fructose-6-phosphate 1-phosphotransferase, EC 2.7.1.11
   H(+) + D-fructofuranose 1,6-bisphosphate(4-) + ADP <=> ATP + beta-D-fructofuranose 6-phosphate(2-)  (intracellular)
   Genes: JJD26997_0990

6. diphosphate:D-fructose-6-phosphate 1-phosphotransferase, EC 2.7.1.90
   H(+) + D-fructofuranose 1,6-bisphosphate(4-) + phosphate <=> diphosphate(3-) + beta-D-fructofuranose 6-phosphate(2-)  (intracellular)
   Genes: JJD26997_0990

7. D-mannose 6-phosphate 1,6-phosphomutase, EC 5.4.2.8
   alpha-D-mannose 1-phosphate(2-) <=> D-mannopyranose 6-phosphate(2-)  (intracellular)
   Genes: JJD26997_1740

8. GDP-L-fucose:NADP+ 4-oxidoreductase (3,5-epimerizing), EC 1.1.1.271
   H(+) + GDP-4-dehydro-6-deoxy-alpha-D-mannose(2-) + NADPH <=> GDP-beta-L-fucose(2-) + NADP(+)  (intracellular)
   Genes: JJD26997_0706 or JJD26997_1764 or JJD26997_1765

9. GDP-mannose 4,6-hydro-lyase (GDP-4-dehydro-6-deoxy-D-mannose-forming), EC 4.2.1.47
   H2O + GDP-4-dehydro-6-deoxy-alpha-D-mannose(2-) <=> GDP-alpha-D-mannose  (intracellular)
   Genes: JJD26997_1763